AGORA2 Klebsiella pneumoniae UHKPC24: Transport, periplasmatic (part 2 of 2)
Organism: Klebsiella pneumoniae UHKPC24
474 reactions.
Reactions are grouped by the subsystem they have in other AGORA2 strains.

238. Glycyl-L-methionine diffusion extracellular to periplasm
   Glycyl-L-methionine [extracellular] ⇌ Glycyl-L-methionine [periplasm]

239. Glycyl-L-methionine transport via ABC system, periplasmatic
   ATP [cytoplasm] + Glycyl-L-methionine [periplasm] + H2O [cytoplasm] → ADP [cytoplasm] + Glycyl-L-methionine [cytoplasm] + H+ [cytoplasm] + phosphate [cytoplasm]

240. Glycylphenylalanine diffusion extracellular to periplasm
   Glycylphenylalanine [extracellular] ⇌ Glycylphenylalanine [periplasm]

241. Glycyl-L-phenylalanine transport via ABC system, periplasmatic
   ATP [cytoplasm] + Glycylphenylalanine [periplasm] + H2O [cytoplasm] → ADP [cytoplasm] + Glycylphenylalanine [cytoplasm] + H+ [cytoplasm] + phosphate [cytoplasm]

242. Glycylproline diffusion extracellular to periplasm
   Glycylproline [extracellular] ⇌ Glycylproline [periplasm]

243. Glycyl-L-proline transport via ABC system, periplasmatic
   ATP [cytoplasm] + Glycylproline [periplasm] + H2O [cytoplasm] → ADP [cytoplasm] + Glycylproline [cytoplasm] + H+ [cytoplasm] + phosphate [cytoplasm]

244. Glycyl-L-tyrosine diffusion extracellular to periplasm
   Glycyl-L-tyrosine [extracellular] ⇌ Glycyl-L-tyrosine [periplasm]

245. Glycyl-L-tyrosine transport via ABC system, periplasmatic
   ATP [cytoplasm] + Glycyl-L-tyrosine [periplasm] + H2O [cytoplasm] → ADP [cytoplasm] + Glycyl-L-tyrosine [cytoplasm] + H+ [cytoplasm] + phosphate [cytoplasm]

246. Glycine diffusion extracellular to periplasm
   Glycine [extracellular] ⇌ Glycine [periplasm]

247. Glycine Reversible Transport via Proton Symport, periplasmatic
   Glycine [periplasm] + H+ [periplasm] ⇌ Glycine [cytoplasm] + H+ [cytoplasm]

248. Guanosine diffusion extracellular to periplasm
   Guanosine [extracellular] ⇌ Guanosine [periplasm]

249. Guanosine Transport in via Proton Symport Reversible, periplasmatic
   Guanosine [periplasm] + H+ [periplasm] ⇌ Guanosine [cytoplasm] + H+ [cytoplasm]

250. Water diffusion extracellular to periplasm
   H2O [extracellular] ⇌ H2O [periplasm]

251. H2O Transport via Diffusion, periplasmatic
   H2O [periplasm] ⇌ H2O [cytoplasm]

252. hydrogen transport, periplasmatic
   Hydrogen [cytoplasm] ⇌ Hydrogen [periplasm]

253. Hydrogen diffusion extracellular to periplasm
   Hydrogen [extracellular] ⇌ Hydrogen [periplasm]

254. Hexadecanoate (n-C16:0) diffusion extracellular to periplasm
   Hexadecanoate (n-C16:0) [extracellular] ⇌ Hexadecanoate (n-C16:0) [periplasm]

255. Hexadecanoate transport via proton symport, periplasmatic
   H+ [periplasm] + Hexadecanoate (n-C16:0) [periplasm] → H+ [cytoplasm] + Hexadecanoate (n-C16:0) [cytoplasm]

256. hexanesulfonate diffusion extracellular to periplasm
   hexanesulfonate [extracellular] ⇌ hexanesulfonate [periplasm]

257. hexanesulfonate transport via ABC system, periplasmatic
   ATP [cytoplasm] + H2O [cytoplasm] + hexanesulfonate [periplasm] → ADP [cytoplasm] + H+ [cytoplasm] + hexanesulfonate [cytoplasm] + phosphate [cytoplasm]

258. Mercury (Hg+2) ABC transporter, periplasmatic
   ATP [cytoplasm] + H2O [cytoplasm] + Hg2+ [cytoplasm] → ADP [cytoplasm] + H+ [cytoplasm] + Hg2+ [periplasm] + phosphate [cytoplasm]

259. Hg2+ diffusion extracellular to periplasm
   Hg2+ [extracellular] ⇌ Hg2+ [periplasm]

260. L-histidine diffusion extracellular to periplasm
   L-histidine [extracellular] ⇌ L-histidine [periplasm]

261. L-histidine transport via ABC system, periplasmatic, EC 3.6.3.21
   ATP [cytoplasm] + H2O [cytoplasm] + L-histidine [periplasm] → ADP [cytoplasm] + H+ [cytoplasm] + L-histidine [cytoplasm] + phosphate [cytoplasm]

262. L-histidine reversible transport via proton symport, periplasmatic
   H+ [periplasm] + L-histidine [periplasm] ⇌ H+ [cytoplasm] + L-histidine [cytoplasm]

263. Hypoxanthine diffusion extracellular to periplasm
   Hypoxanthine [extracellular] ⇌ Hypoxanthine [periplasm]

264. Hypoxanthine transport irreversible, periplasmatic
   Hypoxanthine [periplasm] → Hypoxanthine [cytoplasm]

265. proton diffusion extracellular to periplasm
   H+ [extracellular] ⇌ H+ [periplasm]

266. L-isoleucine diffusion extracellular to periplasm
   L-isoleucine [extracellular] ⇌ L-isoleucine [periplasm]

267. L-isoleucine transport via ABC system, periplasmatic
   ATP [cytoplasm] + H2O [cytoplasm] + L-isoleucine [periplasm] → ADP [cytoplasm] + H+ [cytoplasm] + L-isoleucine [cytoplasm] + phosphate [cytoplasm]

268. L-isoleucine reversible transport via proton symport, periplasmatic
   H+ [periplasm] + L-isoleucine [periplasm] ⇌ H+ [cytoplasm] + L-isoleucine [cytoplasm]

269. myo-inositol diffusion extracellular to periplasm
   myo-inositol [extracellular] ⇌ myo-inositol [periplasm]

270. Transport of Inositol via Proton Symport, periplasmatic
   H+ [periplasm] + myo-inositol [periplasm] ⇌ H+ [cytoplasm] + myo-inositol [cytoplasm]

271. Inosine diffusion extracellular to periplasm
   Inosine [extracellular] ⇌ Inosine [periplasm]

272. Inosine Transport in via Proton Symport, Reversible, periplasmatic
   H+ [periplasm] + Inosine [periplasm] ⇌ H+ [cytoplasm] + Inosine [cytoplasm]

273. Isethionic acid diffusion extracellular to periplasm
   Isethionic acid [extracellular] ⇌ Isethionic acid [periplasm]

274. isethionate transport via ABC system, periplasmatic
   ATP [cytoplasm] + H2O [cytoplasm] + Isethionic acid [periplasm] → ADP [cytoplasm] + H+ [cytoplasm] + Isethionic acid [cytoplasm] + phosphate [cytoplasm]

275. Isoniazid diffusion extracellular to periplasm
   Isoniazid [extracellular] ⇌ Isoniazid [periplasm]

276. Isoniazid permease, periplasmatic
   Isoniazid [periplasm] ⇌ Isoniazid [cytoplasm]

277. Kestopentaose (4 fru, 1 glc inulin-type fructo-oligosaccharide) diffusion extracellular to periplasm
   Kestopentaose (4 fru, 1 glc inulin-type fructo-oligosaccharide) [extracellular] ⇌ Kestopentaose (4 fru, 1 glc inulin-type fructo-oligosaccharide) [periplasm]

278. Kestotetraose (3 fru, 1 glc inulin-type fructo-oligosaccharide) diffusion extracellular to periplasm
   Kestotetraose (3 fru, 1 glc inulin-type fructo-oligosaccharide) [extracellular] ⇌ Kestotetraose (3 fru, 1 glc inulin-type fructo-oligosaccharide) [periplasm]

279. Kestose (2 fru, 1 glc inulin-type fructo-oligosaccharide) diffusion extracellular to periplasm
   Kestose (2 fru, 1 glc inulin-type fructo-oligosaccharide) [extracellular] ⇌ Kestose (2 fru, 1 glc inulin-type fructo-oligosaccharide) [periplasm]

280. potassium diffusion extracellular to periplasm
   potassium [extracellular] ⇌ potassium [periplasm]

281. potassium transport via uniport reversible (facilitated diffusion), periplasmatic
   potassium [periplasm] ⇌ potassium [cytoplasm]

282. potassium proton antiporter irreversible, periplasmatic
   H+ [periplasm] + potassium [cytoplasm] → H+ [cytoplasm] + potassium [periplasm]

283. Lactulose diffusion extracellular to periplasm
   Lactulose [extracellular] ⇌ Lactulose [periplasm]

284. Lactulose transport via proton symport, periplasmatic
   H+ [periplasm] + Lactulose [periplasm] ⇌ H+ [cytoplasm] + Lactulose [cytoplasm]

285. D-lactate diffusion extracellular to periplasm
   D-lactate [extracellular] ⇌ D-lactate [periplasm]

286. D-Lactate Transport via Proton Symport, periplasmatic
   H+ [periplasm] + D-lactate [periplasm] ⇌ H+ [cytoplasm] + D-lactate [cytoplasm]

287. L-lactate diffusion extracellular to periplasm
   L-lactate [extracellular] ⇌ L-lactate [periplasm]

288. L-Lactate Reversible Transport via Proton Symport, periplasmatic
   H+ [periplasm] + L-lactate [periplasm] ⇌ H+ [cytoplasm] + L-lactate [cytoplasm]

289. Lactose diffusion extracellular to periplasm
   Lactose [extracellular] ⇌ Lactose [periplasm]

290. lactose transport via ABC system (import), periplasmatic
   ATP [cytoplasm] + H2O [cytoplasm] + Lactose [periplasm] → ADP [cytoplasm] + H+ [cytoplasm] + Lactose [cytoplasm] + phosphate [cytoplasm]

291. Lactose transport via proton symport, periplasmatic
   H+ [periplasm] + Lactose [periplasm] ⇌ H+ [cytoplasm] + Lactose [cytoplasm]

292. L-cysteate(1-) diffusion extracellular to periplasm
   L-cysteate(1-) [extracellular] ⇌ L-cysteate(1-) [periplasm]

293. L-cysteate transport via ABC system, periplasmatic
   L-cysteate(1-) [periplasm] + ATP [cytoplasm] + H2O [cytoplasm] → L-cysteate(1-) [cytoplasm] + ADP [cytoplasm] + H+ [cytoplasm] + phosphate [cytoplasm]

294. L-leucine diffusion extracellular to periplasm
   L-leucine [extracellular] ⇌ L-leucine [periplasm]

295. L-leucine transport via ABC system, periplasmatic
   ATP [cytoplasm] + H2O [cytoplasm] + L-leucine [periplasm] → ADP [cytoplasm] + H+ [cytoplasm] + L-leucine [cytoplasm] + phosphate [cytoplasm]

296. L-leucine reversible transport via proton symport, periplasmatic
   H+ [periplasm] + L-leucine [periplasm] ⇌ H+ [cytoplasm] + L-leucine [cytoplasm]

297. Glycodeoxycholic Acid diffusion extracellular to periplasm
   Glycodeoxycholic Acid [extracellular] ⇌ Glycodeoxycholic Acid [periplasm]

298. Maltohexaose diffusion extracellular to periplasm
   Maltohexaose [extracellular] ⇌ Maltohexaose [periplasm]

299. maltohexaose transport via ABC system, periplasmatic
   ATP [cytoplasm] + H2O [cytoplasm] + Maltohexaose [periplasm] → ADP [cytoplasm] + H+ [cytoplasm] + Maltohexaose [cytoplasm] + phosphate [cytoplasm]

300. maltotriose diffusion extracellular to periplasm
   maltotriose [extracellular] ⇌ maltotriose [periplasm]

301. Maltotriose transport via ABC system, periplasmatic, EC 3.6.3
   ATP [cytoplasm] + H2O [cytoplasm] + maltotriose [periplasm] → ADP [cytoplasm] + H+ [cytoplasm] + maltotriose [cytoplasm] + phosphate [cytoplasm]

302. Maltose diffusion extracellular to periplasm
   Maltose [extracellular] ⇌ Maltose [periplasm]

303. maltose transport via ABC system, periplasmatic, EC 3.6.3.19
   ATP [cytoplasm] + H2O [cytoplasm] + Maltose [periplasm] → ADP [cytoplasm] + H+ [cytoplasm] + Maltose [cytoplasm] + phosphate [cytoplasm]

304. maltose transport via PEP:Pyr PTS, periplasmatic
   Maltose [periplasm] + Phosphoenolpyruvate [cytoplasm] → Maltose 6-phosphate [cytoplasm] + Pyruvate [cytoplasm]

305. (S)-malate(2-) diffusion extracellular to periplasm
   L-malate [extracellular] ⇌ L-malate [periplasm]

306. na1[c]/malate symporter, periplasmatic
   L-malate [periplasm] + Sodium [periplasm] ⇌ L-malate [cytoplasm] + Sodium [cytoplasm]

307. L-malate reversible transport via proton symport, periplasmatic
   H+ [periplasm] + L-malate [periplasm] ⇌ H+ [cytoplasm] + L-malate [cytoplasm]

308. Malate transport via proton symport (2 H), periplasmatic
   2 H+ [periplasm] + L-malate [periplasm] → 2 H+ [cytoplasm] + L-malate [cytoplasm]

309. D-Mannose 6-phosphate diffusion extracellular to periplasm
   D-Mannose 6-phosphate [extracellular] ⇌ D-Mannose 6-phosphate [periplasm]

310. Mannose-6-phosphate transport via phosphate antiport, periplasmatic
   D-Mannose 6-phosphate [periplasm] + 2 phosphate [cytoplasm] → D-Mannose 6-phosphate [cytoplasm] + 2 phosphate [periplasm]

311. mannotriose (beta-1,4) diffusion extracellular to periplasm
   mannotriose (beta-1,4) [extracellular] ⇌ mannotriose (beta-1,4) [periplasm]

312. mannotriose transport via ABC transporter, periplasmatic
   ATP [cytoplasm] + H2O [cytoplasm] + mannotriose (beta-1,4) [periplasm] → ADP [cytoplasm] + H+ [cytoplasm] + mannotriose (beta-1,4) [cytoplasm] + phosphate [cytoplasm]

313. D-Mannose diffusion extracellular to periplasm
   D-Mannose [extracellular] ⇌ D-Mannose [periplasm]

314. mannose transport via ABC transporter, periplasmatic
   ATP [cytoplasm] + H2O [cytoplasm] + D-Mannose [periplasm] → ADP [cytoplasm] + H+ [cytoplasm] + D-Mannose [cytoplasm] + phosphate [cytoplasm]

315. D-mannose transport via PEP:Pyr PTS, periplasmatic
   D-Mannose [periplasm] + Phosphoenolpyruvate [cytoplasm] → D-Mannose 6-phosphate [cytoplasm] + Pyruvate [cytoplasm]

316. Melibiose diffusion extracellular to periplasm
   Melibiose [extracellular] ⇌ Melibiose [periplasm]

317. melibiose transport via ABC system (import), periplasmatic
   ATP [cytoplasm] + H2O [cytoplasm] + Melibiose [periplasm] → ADP [cytoplasm] + H+ [cytoplasm] + Melibiose [cytoplasm] + phosphate [cytoplasm]

318. Melibiose transport in via symport, reversible, periplasmatic
   H+ [periplasm] + Melibiose [periplasm] ⇌ H+ [cytoplasm] + Melibiose [cytoplasm]

319. methanol diffusion extracellular to periplasm
   methanol [extracellular] ⇌ methanol [periplasm]

320. Methanol Diffusion, periplasmatic
   methanol [periplasm] ⇌ methanol [cytoplasm]

321. L-methionyl-L-alanine diffusion extracellular to periplasm
   L-methionyl-L-alanine [extracellular] ⇌ L-methionyl-L-alanine [periplasm]

322. L-methionyl-L-alanine transport via ABC system, periplasmatic
   ATP [cytoplasm] + H2O [cytoplasm] + L-methionyl-L-alanine [periplasm] → ADP [cytoplasm] + H+ [cytoplasm] + L-methionyl-L-alanine [cytoplasm] + phosphate [cytoplasm]

323. L-methionine-R-sulfoxide diffusion extracellular to periplasm
   L-methionine-R-sulfoxide [extracellular] ⇌ L-methionine-R-sulfoxide [periplasm]

324. L-methionine R-oxide transport via ABC system, periplasmatic
   ATP [cytoplasm] + H2O [cytoplasm] + L-methionine-R-sulfoxide [periplasm] → ADP [cytoplasm] + H+ [cytoplasm] + L-methionine-R-sulfoxide [cytoplasm] + phosphate [cytoplasm]

325. L-Methionine Sulfoxide diffusion extracellular to periplasm
   L-Methionine Sulfoxide [extracellular] ⇌ L-Methionine Sulfoxide [periplasm]

326. L-methionine S-oxide transport via ABC system, periplasmatic
   ATP [cytoplasm] + H2O [cytoplasm] + L-Methionine Sulfoxide [periplasm] → ADP [cytoplasm] + H+ [cytoplasm] + L-Methionine Sulfoxide [cytoplasm] + phosphate [cytoplasm]

327. D-Methionine diffusion extracellular to periplasm
   D-Methionine [extracellular] ⇌ D-Methionine [periplasm]

328. D-methionine transport via ABC system, periplasmatic
   ATP [cytoplasm] + H2O [cytoplasm] + D-Methionine [periplasm] → ADP [cytoplasm] + H+ [cytoplasm] + D-Methionine [cytoplasm] + phosphate [cytoplasm]

329. L-methionine diffusion extracellular to periplasm
   L-methionine [extracellular] ⇌ L-methionine [periplasm]

330. L-methionine transport via ABC system, periplasmatic
   ATP [cytoplasm] + H2O [cytoplasm] + L-methionine [periplasm] → ADP [cytoplasm] + H+ [cytoplasm] + L-methionine [cytoplasm] + phosphate [cytoplasm]

331. magnesium diffusion extracellular to periplasm
   magnesium [extracellular] ⇌ magnesium [periplasm]

332. magnesium transport via ABC system, periplasmatic
   ATP [cytoplasm] + H2O [cytoplasm] + magnesium [periplasm] → ADP [cytoplasm] + H+ [cytoplasm] + magnesium [cytoplasm] + phosphate [cytoplasm]

333. magnesium transport in/out via permease (no H+), periplasmatic
   magnesium [cytoplasm] ⇌ magnesium [periplasm]

334. Facilitated Diffusion via Aquaporin into Extracellular Space, periplasmatic
   methylammonium [cytoplasm] ⇌ methylammonium [periplasm]

335. methylammonium diffusion extracellular to periplasm
   methylammonium [extracellular] ⇌ methylammonium [periplasm]

336. Mn2+ diffusion extracellular to periplasm
   Mn2+ [extracellular] ⇌ Mn2+ [periplasm]

337. manganese transport via ABC system, periplasmatic
   ATP [cytoplasm] + H2O [cytoplasm] + Mn2+ [periplasm] → ADP [cytoplasm] + H+ [cytoplasm] + Mn2+ [cytoplasm] + phosphate [cytoplasm]

338. manganese transport in via proton symport, periplasmatic
   H+ [periplasm] + Mn2+ [periplasm] → H+ [cytoplasm] + Mn2+ [cytoplasm]

339. D-Mannitol diffusion extracellular to periplasm
   D-Mannitol [extracellular] ⇌ D-Mannitol [periplasm]

340. mannitol transport via PEP:Pyr PTS, periplasmatic
   D-Mannitol [periplasm] + Phosphoenolpyruvate [cytoplasm] → D-Mannitol 1-phosphate [cytoplasm] + Pyruvate [cytoplasm]

341. 3-(n-Morpholino)Propanesulfonic Acid diffusion extracellular to periplasm
   3-(n-Morpholino)Propanesulfonic Acid [extracellular] ⇌ 3-(n-Morpholino)Propanesulfonic Acid [periplasm]

342. MOPS transport via ABC system, periplasmatic
   ATP [cytoplasm] + H2O [cytoplasm] + 3-(n-Morpholino)Propanesulfonic Acid [periplasm] → ADP [cytoplasm] + H+ [cytoplasm] + 3-(n-Morpholino)Propanesulfonic Acid [cytoplasm] + phosphate [cytoplasm]

343. methanesulfonate diffusion extracellular to periplasm
   methanesulfonate [extracellular] ⇌ methanesulfonate [periplasm]

344. methanesulfonate transport via ABC system (periplasm), periplasmatic
   ATP [cytoplasm] + H2O [cytoplasm] + methanesulfonate [periplasm] → ADP [cytoplasm] + H+ [cytoplasm] + methanesulfonate [cytoplasm] + phosphate [cytoplasm]

345. Sodium diffusion extracellular to periplasm
   Sodium [extracellular] ⇌ Sodium [periplasm]

346. Nicotinic acid transport by proton symport reversible, periplasmatic
   H+ [cytoplasm] + Nicotinate [cytoplasm] ⇌ H+ [periplasm] + Nicotinate [periplasm]

347. Nicotinate diffusion extracellular to periplasm
   Nicotinate [extracellular] ⇌ Nicotinate [periplasm]

348. sodium transport out via proton antiport, periplasmatic
   H+ [periplasm] + Sodium [cytoplasm] → H+ [cytoplasm] + Sodium [periplasm]

349. Nicotinamide transport by proton symport reversible, periplasmatic
   H+ [cytoplasm] + Nicotinamide [cytoplasm] ⇌ H+ [periplasm] + Nicotinamide [periplasm]

350. Nicotinamide diffusion extracellular to periplasm
   Nicotinamide [extracellular] ⇌ Nicotinamide [periplasm]

351. Nitrosochloramphenicol diffusion extracellular to periplasm
   Nitrosochloramphenicol [extracellular] ⇌ Nitrosochloramphenicol [periplasm]

352. Transport of Ammonium ion, periplasmatic
   Ammonium [periplasm] ⇌ Ammonium [cytoplasm]

353. Ammonium diffusion extracellular to periplasm
   Ammonium [extracellular] ⇌ Ammonium [periplasm]

354. nickel diffusion extracellular to periplasm
   nickel [extracellular] ⇌ nickel [periplasm]

355. nickel transport via ABC system, periplasmatic
   ATP [cytoplasm] + H2O [cytoplasm] + nickel [periplasm] → ADP [cytoplasm] + H+ [cytoplasm] + nickel [cytoplasm] + phosphate [cytoplasm]

356. NMN diffusion extracellular to periplasm
   NMN [extracellular] ⇌ NMN [periplasm]

357. NMN permease, periplasmatic
   NMN [periplasm] → NMN [cytoplasm]

358. Nitrite diffusion extracellular to periplasm
   Nitrite [extracellular] ⇌ Nitrite [periplasm]

359. nitrite transport in via proton symport, reversible, periplasmatic
   H+ [periplasm] + Nitrite [periplasm] ⇌ H+ [cytoplasm] + Nitrite [cytoplasm]

360. Nitrate diffusion extracellular to periplasm
   Nitrate [extracellular] ⇌ Nitrate [periplasm]

361. nitrate transport via ABC system, periplasmatic, EC 3.6.3.26
   ATP [cytoplasm] + H2O [cytoplasm] + Nitrate [periplasm] → ADP [cytoplasm] + H+ [cytoplasm] + Nitrate [cytoplasm] + phosphate [cytoplasm]

362. nitrate transport in via proton symport, periplasmatic
   H+ [periplasm] + Nitrate [periplasm] → H+ [cytoplasm] + Nitrate [cytoplasm]

363. Nitrazepam, Benzalin, Neozepam diffusion extracellular to periplasm
   Nitrazepam, Benzalin, Neozepam [extracellular] ⇌ Nitrazepam, Benzalin, Neozepam [periplasm]

364. O2 transport in via diffusion, periplasmatic
   O2 [periplasm] → O2 [cytoplasm]

365. O2 diffusion extracellular to periplasm
   O2 [extracellular] ⇌ O2 [periplasm]

366. octadecanoate (n-C18:0) diffusion extracellular to periplasm
   octadecanoate (n-C18:0) [extracellular] ⇌ octadecanoate (n-C18:0) [periplasm]

367. Octadecanoate transport via proton symport, periplasmatic
   H+ [periplasm] + octadecanoate (n-C18:0) [periplasm] → H+ [cytoplasm] + octadecanoate (n-C18:0) [cytoplasm]

368. Oxalate secretion by diffusion, periplasmatic
   oxalate(2-) [cytoplasm] → oxalate(2-) [periplasm]

369. oxalate(2-) diffusion extracellular to periplasm
   oxalate(2-) [extracellular] ⇌ oxalate(2-) [periplasm]

370. Lead diffusion extracellular to periplasm
   Lead [extracellular] ⇌ Lead [periplasm]

371. Lead (Pb+2) ABC transporter, periplasmatic
   ATP [cytoplasm] + H2O [cytoplasm] + Lead [cytoplasm] → ADP [cytoplasm] + H+ [cytoplasm] + Lead [periplasm] + phosphate [cytoplasm]

372. Protoheme diffusion extracellular to periplasm
   Protoheme [extracellular] ⇌ Protoheme [periplasm]

373. Heme transport via ABC system, periplasmatic
   ATP [cytoplasm] + H2O [cytoplasm] + Protoheme [periplasm] → ADP [cytoplasm] + H+ [cytoplasm] + Protoheme [cytoplasm] + phosphate [cytoplasm]

374. L-phenylalanine diffusion extracellular to periplasm
   L-phenylalanine [extracellular] ⇌ L-phenylalanine [periplasm]

375. L-phenylalanine reversible transport via proton symport, periplasmatic
   H+ [periplasm] + L-phenylalanine [periplasm] ⇌ H+ [cytoplasm] + L-phenylalanine [cytoplasm]

376. phosphate transport via ABC system, periplasmatic
   ATP [cytoplasm] + H2O [cytoplasm] + phosphate [periplasm] → ADP [cytoplasm] + H+ [cytoplasm] + 2 phosphate [cytoplasm]

377. PIt6b irreversible, periplasmatic
   H+ [periplasm] + phosphate [periplasm] → H+ [cytoplasm] + phosphate [cytoplasm]

378. PIt7ir, periplasmatic
   3 Sodium [periplasm] + phosphate [periplasm] → 3 Sodium [cytoplasm] + phosphate [cytoplasm]

379. hydrogenphosphate diffusion extracellular to periplasm
   phosphate [extracellular] ⇌ phosphate [periplasm]

380. (R)-Pantothenate diffusion extracellular to periplasm
   (R)-Pantothenate [extracellular] ⇌ (R)-Pantothenate [periplasm]

381. Pantothenate sodium symporter, periplasmatic
   Sodium [periplasm] + (R)-Pantothenate [periplasm] → Sodium [cytoplasm] + (R)-Pantothenate [cytoplasm]

382. Diphosphate exporter, periplasmatic
   Diphosphate [cytoplasm] → Diphosphate [periplasm]

383. Diphosphate diffusion extracellular to periplasm
   Diphosphate [extracellular] ⇌ Diphosphate [periplasm]

384. Phenylpropanoate diffusion extracellular to periplasm
   Phenylpropanoate [extracellular] ⇌ Phenylpropanoate [periplasm]

385. 3-phenylpropionate transport via proton symport, reversible, periplasmatic
   H+ [periplasm] + Phenylpropanoate [periplasm] ⇌ H+ [cytoplasm] + Phenylpropanoate [cytoplasm]

386. L-proline diffusion extracellular to periplasm
   L-proline [extracellular] ⇌ L-proline [periplasm]

387. Transport of Proline via Pat4, periplasmatic
   L-proline [periplasm] ⇌ L-proline [cytoplasm]

388. L-proline transport via ABC system, periplasmatic
   ATP [cytoplasm] + H2O [cytoplasm] + L-proline [periplasm] → ADP [cytoplasm] + H+ [cytoplasm] + phosphate [cytoplasm] + L-proline [cytoplasm]

389. L proline transport in via proton symport, periplasmatic
   H+ [periplasm] + L-proline [periplasm] → H+ [cytoplasm] + L-proline [cytoplasm]

390. Na+/Proline-L Symporter, periplasmatic
   Sodium [periplasm] + L-proline [periplasm] → Sodium [cytoplasm] + L-proline [cytoplasm]

391. Putrescine diffusion extracellular to periplasm
   Putrescine [extracellular] ⇌ Putrescine [periplasm]

392. Putrescine-ABC transport, periplasmatic, EC 3.6.3.31
   ATP [cytoplasm] + H2O [cytoplasm] + Putrescine [periplasm] → ADP [cytoplasm] + H+ [cytoplasm] + phosphate [cytoplasm] + Putrescine [cytoplasm]

393. R406 diffusion extracellular to periplasm
   R406 [extracellular] ⇌ R406 [periplasm]

394. R788 (Fostamatinib) diffusion extracellular to periplasm
   R788 (Fostamatinib) [extracellular] ⇌ R788 (Fostamatinib) [periplasm]

395. Raffinose diffusion extracellular to periplasm
   Raffinose [extracellular] ⇌ Raffinose [periplasm]

396. raffinose transport via ABC system (import), periplasmatic
   ATP [cytoplasm] + H2O [cytoplasm] + Raffinose [periplasm] → ADP [cytoplasm] + H+ [cytoplasm] + phosphate [cytoplasm] + Raffinose [cytoplasm]

397. Riboflavin diffusion extracellular to periplasm
   Riboflavin [extracellular] ⇌ Riboflavin [periplasm]

398. riboflavin transport in via proton symport reversible, periplasmatic
   H+ [periplasm] + Riboflavin [periplasm] ⇌ H+ [cytoplasm] + Riboflavin [cytoplasm]

399. D-ribose diffusion extracellular to periplasm
   D-ribose [extracellular] ⇌ D-ribose [periplasm]

400. D-ribose transport via ABC system, periplasmatic, EC 3.6.3.17
   ATP [cytoplasm] + H2O [cytoplasm] + D-ribose [periplasm] → ADP [cytoplasm] + H+ [cytoplasm] + phosphate [cytoplasm] + D-ribose [cytoplasm]

401. D-ribose transport out via ABC system, periplasmatic
   ATP [cytoplasm] + H2O [cytoplasm] + D-ribose [cytoplasm] → ADP [cytoplasm] + H+ [cytoplasm] + phosphate [cytoplasm] + D-ribose [periplasm]

402. L-Rhamnose diffusion extracellular to periplasm
   L-Rhamnose [extracellular] ⇌ L-Rhamnose [periplasm]

403. L-rhamnose transport via proton symport, periplasmatic
   H+ [periplasm] + L-Rhamnose [periplasm] ⇌ H+ [cytoplasm] + L-Rhamnose [cytoplasm]

404. Salicin diffusion extracellular to periplasm
   Salicin [extracellular] ⇌ Salicin [periplasm]

405. salicin transport via PEP:Pyr PTS, periplasmatic
   Phosphoenolpyruvate [cytoplasm] + Salicin [periplasm] → Pyruvate [cytoplasm] + Salicin 6-phosphate [cytoplasm]

406. D-glucitol diffusion extracellular to periplasm
   D-glucitol [extracellular] ⇌ D-glucitol [periplasm]

407. D sorbitol transport via PEPPyr PTS, periplasmatic
   Phosphoenolpyruvate [cytoplasm] + D-glucitol [periplasm] → Pyruvate [cytoplasm] + D-Sorbitol 6-phosphate [cytoplasm]

408. D-serine diffusion extracellular to periplasm
   D-serine [extracellular] ⇌ D-serine [periplasm]

409. d_Serine transport via proton symport, periplasmatic
   H+ [periplasm] + D-serine [periplasm] ⇌ H+ [cytoplasm] + D-serine [cytoplasm]

410. L-serine diffusion extracellular to periplasm
   L-serine [extracellular] ⇌ L-serine [periplasm]

411. L-serine reversible transport via proton symport, periplasmatic
   H+ [periplasm] + L-serine [periplasm] ⇌ H+ [cytoplasm] + L-serine [cytoplasm]

412. Siroheme diffusion extracellular to periplasm
   Siroheme [extracellular] ⇌ Siroheme [periplasm]

413. Siroheme transport via ABC system, periplasmatic
   ATP [cytoplasm] + H2O [cytoplasm] + Siroheme [periplasm] → ADP [cytoplasm] + H+ [cytoplasm] + phosphate [cytoplasm] + Siroheme [cytoplasm]

414. sulfate diffusion extracellular to periplasm
   sulfate [extracellular] ⇌ sulfate [periplasm]

415. sulfate transport in via proton symport, periplasmatic
   H+ [periplasm] + sulfate [periplasm] ⇌ H+ [cytoplasm] + sulfate [cytoplasm]

416. sulfate transport via ABC system, periplasmatic, EC 3.6.3.25
   ATP [cytoplasm] + H2O [cytoplasm] + sulfate [periplasm] → ADP [cytoplasm] + H+ [cytoplasm] + phosphate [cytoplasm] + sulfate [cytoplasm]

417. Spermidine diffusion extracellular to periplasm
   Spermidine [extracellular] ⇌ Spermidine [periplasm]

418. spermidine transport via ABC system, periplasmatic, EC 3.6.3.31
   ATP [cytoplasm] + H2O [cytoplasm] + Spermidine [periplasm] → ADP [cytoplasm] + H+ [cytoplasm] + phosphate [cytoplasm] + Spermidine [cytoplasm]

419. L-Sorbose diffusion extracellular to periplasm
   L-Sorbose [extracellular] ⇌ L-Sorbose [periplasm]

420. L-sorbose transport via ABC system, periplasmatic
   ATP [cytoplasm] + H2O [cytoplasm] + L-Sorbose [periplasm] → ADP [cytoplasm] + H+ [cytoplasm] + phosphate [cytoplasm] + L-Sorbose [cytoplasm]

421. Stachyose diffusion extracellular to periplasm
   Stachyose [extracellular] ⇌ Stachyose [periplasm]

422. stachyose transport via ABC system (import), periplasmatic
   ATP [cytoplasm] + H2O [cytoplasm] + Stachyose [periplasm] → ADP [cytoplasm] + H+ [cytoplasm] + phosphate [cytoplasm] + Stachyose [cytoplasm]

423. Succinate diffusion extracellular to periplasm
   Succinate [extracellular] ⇌ Succinate [periplasm]

424. succinate transport via proton symport (2 H), periplasmatic
   2 H+ [periplasm] + Succinate [periplasm] → 2 H+ [cytoplasm] + Succinate [cytoplasm]

425. Succinate transport via diffusion, periplasmatic
   Succinate [cytoplasm] ⇌ Succinate [periplasm]

426. Succintate transport via proton symport (3 H), periplasmatic
   3 H+ [periplasm] + Succinate [periplasm] → 3 H+ [cytoplasm] + Succinate [cytoplasm]

427. Sucrose diffusion extracellular to periplasm
   Sucrose [extracellular] ⇌ Sucrose [periplasm]

428. sucrose transport via PEP:Pyr PTS, periplasmatic
   Phosphoenolpyruvate [cytoplasm] + Sucrose [periplasm] → Pyruvate [cytoplasm] + Sucrose 6-phosphate [cytoplasm]

429. sulfoacetate diffusion extracellular to periplasm
   sulfoacetate [extracellular] ⇌ sulfoacetate [periplasm]

430. sulfoacetate transport via ABC system, periplasmatic
   ATP [cytoplasm] + H2O [cytoplasm] + sulfoacetate [periplasm] → ADP [cytoplasm] + H+ [cytoplasm] + phosphate [cytoplasm] + sulfoacetate [cytoplasm]

431. Taurine diffusion extracellular to periplasm
   Taurine [extracellular] ⇌ Taurine [periplasm]

432. taurine transport via ABC system, periplasmatic, EC 3.6.3.36
   ATP [cytoplasm] + H2O [cytoplasm] + Taurine [periplasm] → ADP [cytoplasm] + H+ [cytoplasm] + phosphate [cytoplasm] + Taurine [cytoplasm]

433. Taurocholate diffusion extracellular to periplasm
   taurocholate [extracellular] ⇌ taurocholate [periplasm]

434. taurochenodeoxycholate diffusion extracellular to periplasm
   taurochenodeoxycholate [extracellular] ⇌ taurochenodeoxycholate [periplasm]

435. Taurodeoxycholic acid diffusion extracellular to periplasm
   Taurodeoxycholic acid [extracellular] ⇌ Taurodeoxycholic acid [periplasm]

436. Thiamin diffusion extracellular to periplasm
   Thiamin [extracellular] ⇌ Thiamin [periplasm]

437. thiamine transport via ABC system, periplasmatic
   ATP [cytoplasm] + H2O [cytoplasm] + Thiamin [periplasm] → ADP [cytoplasm] + H+ [cytoplasm] + phosphate [cytoplasm] + Thiamin [cytoplasm]

438. Thiamine Transport in via Proton Antiport, periplasmatic
   H+ [cytoplasm] + Thiamin [periplasm] ⇌ H+ [periplasm] + Thiamin [cytoplasm]

439. L-threonine diffusion extracellular to periplasm
   L-threonine [extracellular] ⇌ L-threonine [periplasm]

440. L-threonine reversible transport via proton symport, periplasmatic
   H+ [periplasm] + L-threonine [periplasm] ⇌ H+ [cytoplasm] + L-threonine [cytoplasm]

441. Thymidine diffusion extracellular to periplasm
   Thymidine [extracellular] ⇌ Thymidine [periplasm]

442. Thymidine Transport in via Proton Symport Reversible, periplasmatic
   H+ [periplasm] + Thymidine [periplasm] ⇌ H+ [cytoplasm] + Thymidine [cytoplasm]

443. Trimethylamine N-oxide diffusion extracellular to periplasm
   Trimethylamine N-oxide [extracellular] ⇌ Trimethylamine N-oxide [periplasm]

444. trimethylamine diffusion extracellular to periplasm
   trimethylamine [extracellular] ⇌ trimethylamine [periplasm]

445. Trimethylamine transport via proton symport, reversible, periplasmatic
   H+ [periplasm] + trimethylamine [periplasm] ⇌ H+ [cytoplasm] + trimethylamine [cytoplasm]

446. Trehalose diffusion extracellular to periplasm
   Trehalose [extracellular] ⇌ Trehalose [periplasm]

447. trehalose transport via PEP:Pyr PTS, periplasmatic, EC 2.7.1.69
   Phosphoenolpyruvate [cytoplasm] + Trehalose [periplasm] → Pyruvate [cytoplasm] + alpha,alpha-Trehalose 6-phosphate [cytoplasm]

448. L-tryptophan diffusion extracellular to periplasm
   L-tryptophan [extracellular] ⇌ L-tryptophan [periplasm]

449. L-tryptophan reversible transport via proton symport, periplasmatic
   H+ [periplasm] + L-tryptophan [periplasm] ⇌ H+ [cytoplasm] + L-tryptophan [cytoplasm]

450. thiosulfate(2-) diffusion extracellular to periplasm
   thiosulfate(2-) [extracellular] ⇌ thiosulfate(2-) [periplasm]

451. thiosulfate transport via ABC system, periplasmatic, EC 3.6.3.25
   ATP [cytoplasm] + H2O [cytoplasm] + thiosulfate(2-) [periplasm] → ADP [cytoplasm] + H+ [cytoplasm] + phosphate [cytoplasm] + thiosulfate(2-) [cytoplasm]

452. tetradecanoate (n-C14:0) diffusion extracellular to periplasm
   tetradecanoate (n-C14:0) [extracellular] ⇌ tetradecanoate (n-C14:0) [periplasm]

453. Tetradecanoate transport via proton symport, periplasmatic
   H+ [periplasm] + tetradecanoate (n-C14:0) [periplasm] → H+ [cytoplasm] + tetradecanoate (n-C14:0) [cytoplasm]

454. tyraminium diffusion extracellular to periplasm
   Tyramine [extracellular] ⇌ Tyramine [periplasm]

455. Tyramine transport in via proton symport reversible, periplasmatic
   H+ [periplasm] + Tyramine [periplasm] ⇌ H+ [cytoplasm] + Tyramine [cytoplasm]

456. L-tyrosine diffusion extracellular to periplasm
   L-tyrosine [extracellular] ⇌ L-tyrosine [periplasm]

457. uracil diffusion extracellular to periplasm
   uracil [extracellular] ⇌ uracil [periplasm]

458. uracil transport in via proton symport, periplasmatic
   H+ [periplasm] + uracil [periplasm] → H+ [cytoplasm] + uracil [cytoplasm]

459. Urea diffusion extracellular to periplasm
   Urea [extracellular] ⇌ Urea [periplasm]

460. Urea Transport via Facilitate Diffusion, periplasmatic
   Urea [periplasm] ⇌ Urea [cytoplasm]

461. Uridine diffusion extracellular to periplasm
   Uridine [extracellular] ⇌ Uridine [periplasm]

462. Uridine Transport in via Proton Symport Reversible, periplasmatic
   H+ [periplasm] + Uridine [periplasm] ⇌ H+ [cytoplasm] + Uridine [cytoplasm]

463. L-valine diffusion extracellular to periplasm
   L-valine [extracellular] ⇌ L-valine [periplasm]

464. L-valine transport via ABC system, periplasmatic
   ATP [cytoplasm] + H2O [cytoplasm] + L-valine [periplasm] → ADP [cytoplasm] + H+ [cytoplasm] + phosphate [cytoplasm] + L-valine [cytoplasm]

465. L-valine reversible transport via proton symport, periplasmatic
   H+ [periplasm] + L-valine [periplasm] ⇌ H+ [cytoplasm] + L-valine [cytoplasm]

466. Xanthine diffusion extracellular to periplasm
   Xanthine [extracellular] ⇌ Xanthine [periplasm]

467. xanthine transport in via proton symport, periplasmatic
   H+ [periplasm] + Xanthine [periplasm] → H+ [cytoplasm] + Xanthine [cytoplasm]

468. Xylooligosaccharide, xylotetraose diffusion extracellular to periplasm
   Xylooligosaccharide, xylotetraose [extracellular] ⇌ Xylooligosaccharide, xylotetraose [periplasm]

469. Xylotetraose transport via ABC system, periplasmatic
   ATP [cytoplasm] + H2O [cytoplasm] + Xylooligosaccharide, xylotetraose [periplasm] → ADP [cytoplasm] + H+ [cytoplasm] + phosphate [cytoplasm] + Xylooligosaccharide, xylotetraose [cytoplasm]

470. aldehydo-D-xylose diffusion extracellular to periplasm
   aldehydo-D-xylose [extracellular] ⇌ aldehydo-D-xylose [periplasm]

471. D-xylose transport via ABC system, periplasmatic
   ATP [cytoplasm] + H2O [cytoplasm] + aldehydo-D-xylose [periplasm] → ADP [cytoplasm] + H+ [cytoplasm] + phosphate [cytoplasm] + aldehydo-D-xylose [cytoplasm]

472. D-Xylose Reversible Transport, periplasmatic
   aldehydo-D-xylose [periplasm] ⇌ aldehydo-D-xylose [cytoplasm]

473. Zinc diffusion extracellular to periplasm
   Zinc [extracellular] ⇌ Zinc [periplasm]

474. zinc transport via ABC system, periplasmatic, EC 3.6.3.5
   ATP [cytoplasm] + H2O [cytoplasm] + Zinc [periplasm] → ADP [cytoplasm] + H+ [cytoplasm] + phosphate [cytoplasm] + Zinc [cytoplasm]